Leaf359 (apachecolab/GEM-Generation-Pipeline): Glutamate metabolism
Organism: an organism or community that the file does not name
13 reactions and 17 genes.

reaction | equation | compartment | EC | gene rule | PMID
Glutaminase | L-Glutamine + H_2O → L-Glutamate + Ammonium | periplasm | 1.4.1.13, 1.4.7.1, 3.5.1.2, 3.5.1.38, 4.3.3.6, 6.3.4.2, 6.3.5.2, 6.3.5.4, 6.3.5.5 | WP_056072505.1 | -
Glutamate racemase | D-Glutamate ⇌ L-Glutamate | cytosol | 5.1.1.3 | WP_056068142.1 | -
L-alanine transaminase | 2-Oxoglutarate + L-Alanine ⇌ L-Glutamate + Pyruvate | cytosol | 2.6.1.2 | WP_056072369.1 or WP_056073912.1 | -
Glutamine synthetase | ATP + L-Glutamate + Ammonia → ADP + L-Glutamine + Phosphate | cytosol | - | WP_056070245.1 | -
Glutaminase | L-Glutamine + H_2O → L-Glutamate + Ammonium | cytosol | 1.4.1.13, 1.4.7.1, 3.5.1.2, 3.5.1.38, 4.3.3.6, 6.3.4.2, 6.3.5.2, 6.3.5.4, 6.3.5.5 | WP_056068797.1 or WP_056070369.1 or WP_056072593.1 or WP_056073036.1 | -
Glutamate Decarboxylase | L-Glutamate + H+ → 4-Aminobutanoate + CO_2 | cytosol | 4.1.1.15 | WP_056071206.1 | -
Glutamate dehydrogenase  NAD | L-Glutamate + H_2O + NAD+ ⇌ 2-Oxoglutarate + H+ + NADH + Ammonium | cytosol | 1.4.1.2, 1.4.1.3, 1.4.1.4 | WP_056066801.1 or WP_056068989.1 or WP_056073779.1 | -
Glutamate dehydrogenase (NADP) | L-Glutamate + H_2O + NADP+ ⇌ 2-Oxoglutarate + H+ + NADPH + Ammonium | cytosol | 1.4.1.13, 1.4.1.3, 1.4.1.4 | WP_056066801.1 or WP_056068989.1 or WP_056073779.1 | -
Glutamate synthase  NADH2 | 2-Oxoglutarate + L-Glutamine + H+ + NADH → 2 L-Glutamate + NAD+ | cytosol | 1.4.1.14 | WP_056073912.1 | -
Glutamate synthase (NADPH) | 2-Oxoglutarate + L-Glutamine + H+ + NADPH → 2 L-Glutamate + NADP+ | cytosol | 1.4.1.13 | WP_056073912.1 | -
Glutathione oxidoreductase | Oxidized glutathione + H+ + NADPH ⇌ 2 Reduced glutathione + NADP+ | cytosol | 1.8.1.7 | WP_056066226.1 | -
1-pyrroline-5-carboxylate dehydrogenase | 1-Pyrroline-5-carboxylate + 2 H_2O + NAD+ → L-Glutamate + H+ + NADH | cytosol | 1.2.1.88, 1.5.1.12 | WP_056068233.1 | -
Succinate-semialdehyde dehydrogenase (NADP) | H_2O + NADP+ + Succinic semialdehyde → 2 H+ + NADPH + Succinate | cytosol | 1.2.1.16, 1.2.1.79 | WP_056065360.1 or WP_056071315.1 | -

Genes: WP_056072369.1, WP_056073912.1, WP_056070245.1, WP_056071206.1, WP_056066801.1, WP_056068989.1, WP_056073779.1, WP_056068797.1, WP_056070369.1, WP_056072593.1, WP_056073036.1, WP_056072505.1, WP_056068142.1, WP_056066226.1, WP_056068233.1, WP_056065360.1, WP_056071315.1